1208_or_mb1_mdr_rdr_dp_mb2_lib_bz_fix (JorgeAEP/JorgeEspejel_MasterThesis): Anaplerotic Reactions
Organism: an organism or community that the file does not name
6 reactions and 8 genes.
The model file names no subsystems; reactions are grouped by the subsystem or pathway that their identifiers have in BiGG, VMH, KEGG or MetaCyc, so a group may be only a fragment of its pathway.

- Isocitrate → Glyoxylate + Succinate in the cytosol. Isocitrate lyase (EC 4.1.3.1), encoded by GJPKOK_03549.
- Acetyl-CoA + Glyoxylate + H2O → CoA + H+ + L-Malate in the cytosol. Malate synthase (EC 2.3.3.9), encoded by GJPKOK_00749 or GJPKOK_00982 or GJPKOK_03551.
- L-Malate + NAD+ → CO2 + NADH + Pyruvate in the cytosol. Malic enzyme (NAD) (EC 1.1.1.38, 1.1.1.39), encoded by GJPKOK_00280.
- L-Malate + NADP+ → CO2 + NADPH + Pyruvate in the cytosol. Malic enzyme (NADP) (EC 1.1.1.40), encoded by GJPKOK_00280 or GJPKOK_00750.
- H2O + Diphosphate → H+ + 2 Phosphate in the cytosol. Inorganic diphosphatase (EC 3.6.1.1), encoded by GJPKOK_03916.
- CO2 + H2O + Phosphoenolpyruvate → H+ + Oxaloacetate + Phosphate in the cytosol. Phosphoenolpyruvate carboxylase (EC 4.1.1.31), encoded by GJPKOK_03532.